filtered-Reactions.tbl (DriesClose/Validation-PaRMMoSaHN): NAD de novo biosynthesis IV (anaerobic)
Organism: an organism or community that the file does not name
3 reactions and 2 genes.

1. ATP:nicotinamide-nucleotide adenylyltransferase, EC 2.7.7.18
   ATP + Nicotinamide ribonucleotide <-> PPi + NAD  (cytosol)
   Genes: KDHFCO_07675

2. ATP:nicotinamide-nucleotide adenylyltransferase, EC 2.7.7.18
   ATP + Nicotinate ribonucleotide <-> PPi + Deamido-NAD  (cytosol)
   Genes: KDHFCO_07675

3. deamido-NAD+:ammonia ligase (AMP-forming), EC 6.3.1.5
   ATP + NH3 + Deamido-NAD -> PPi + 2 H+ + NAD + AMP  (cytosol)
   Genes: KDHFCO_07655

Genes: KDHFCO_07675, KDHFCO_07655